A KEGG organism pathway
Organism: Desulfosarcina alkanivorans (Prokaryotes > Bacteria > Thermodesulfobacteriota > Desulfosarcina)
Genes are placed on KEGG's reference pathway by orthology. The organism may not use every step.
Only part of this genome's gene assignments is listed here. (part 1 of 2)

Reaction sequence 1
1) L-Aspartate => Iminoaspartate. L-Aspartate + Oxygen <=> Iminoaspartate + Hydrogen peroxide (R00481, EC 1.4.3.16). Catalysed by L-aspartate oxidase: nadB (DSCA_22130).
2) Iminoaspartate => Quinolinate. Quinolinate + 2 H2O + Orthophosphate <=> Iminoaspartate + Glycerone phosphate (R04292, EC 2.5.1.72). Catalysed by quinolinate synthase: nadA (DSCA_27890).
3) Quinolinate => Nicotinate D-ribonucleotide. Nicotinate D-ribonucleotide + Diphosphate + CO2 <=> Quinolinate + 5-Phospho-alpha-D-ribose 1-diphosphate (R03348, EC 2.4.2.19). Catalysed by nicotinate-nucleotide pyrophosphorylase (carboxylating): nadC (DSCA_18100).
4) Nicotinate D-ribonucleotide => Deamino-NAD+. ATP + Nicotinate D-ribonucleotide <=> Diphosphate + Deamino-NAD+ (R03005, EC 2.7.7.18). Catalysed by nicotinate-nucleotide adenylyltransferase: nadD (DSCA_46630).
5) Deamino-NAD+ => NAD+. ATP + Deamino-NAD+ + Ammonia <=> AMP + Diphosphate + NAD+ (R00189, EC 6.3.1.5). Catalysed by NAD+ synthase: DSCA_10520, nadE (DSCA_12420). Alternatively: ATP + Deamino-NAD+ + L-Glutamine + H2O <=> AMP + Diphosphate + NAD+ + L-Glutamate (R00257, EC 6.3.5.1). Catalysed by NAD+ synthase (glutamine-hydrolysing): DSCA_32830.

Reaction sequence 2
1) UMP <=> UDP. ATP + UMP <=> ADP + UDP (R00158, EC 2.7.4.22). Catalysed by uridylate kinase: pyrH (DSCA_64750).
2) UDP <=> UTP. ATP + UDP <=> ADP + UTP (R00156, EC 2.7.4.6). Catalysed by nucleoside-diphosphate kinase: ndk (DSCA_16880).
3) UTP => CTP. ATP + UTP + Ammonia <=> ADP + Orthophosphate + CTP (R00571, EC 6.3.4.2). Catalysed by CTP synthase: pyrG (DSCA_55010). Alternatively: ATP + UTP + L-Glutamine + H2O <=> ADP + Orthophosphate + CTP + L-Glutamate (R00573, EC 6.3.4.2). Catalysed by CTP synthase: pyrG.
4) CTP <=> CDP. ATP + CDP <=> ADP + CTP (R00570, EC 2.7.4.6). Catalysed by nucleoside-diphosphate kinase: ndk.

Reaction sequence 3
1) Pantothenate => D-4'-Phosphopantothenate. ATP + Pantothenate <=> ADP + D-4'-Phosphopantothenate (R03018, EC 2.7.1.33). Catalysed by type III pantothenate kinase: coaX (DSCA_56350).
2) D-4'-Phosphopantothenate => (R)-4'-Phosphopantothenoyl-L-cysteine. CTP + D-4'-Phosphopantothenate + L-Cysteine <=> CMP + Diphosphate + (R)-4'-Phosphopantothenoyl-L-cysteine (R04231, EC 6.3.2.5). Catalysed by phosphopantothenoylcysteine decarboxylase / phosphopantothenate---cysteine ligase: coaBC (DSCA_00810).
3) (R)-4'-Phosphopantothenoyl-L-cysteine => Pantetheine 4'-phosphate. (R)-4'-Phosphopantothenoyl-L-cysteine <=> Pantetheine 4'-phosphate + CO2 (R03269, EC 4.1.1.36). Catalysed by phosphopantothenoylcysteine decarboxylase / phosphopantothenate---cysteine ligase: coaBC.
4) Pantetheine 4'-phosphate => Dephospho-CoA. ATP + Pantetheine 4'-phosphate <=> Diphosphate + Dephospho-CoA (R03035, EC 2.7.7.3). Catalysed by pantetheine-phosphate adenylyltransferase: coaD (DSCA_30740).
5) Dephospho-CoA => CoA. ATP + Dephospho-CoA <=> ADP + CoA (R00130, EC 2.7.1.24). Catalysed by dephospho-CoA kinase: coaE (DSCA_16780).

Reaction sequence 4
1) IMP => N6-(1,2-Dicarboxyethyl)-AMP. GTP + IMP + L-Aspartate <=> GDP + Orthophosphate + N6-(1,2-Dicarboxyethyl)-AMP (R01135, EC 6.3.4.4). Catalysed by adenylosuccinate synthase: purA (DSCA_08030).
2) N6-(1,2-Dicarboxyethyl)-AMP => AMP. N6-(1,2-Dicarboxyethyl)-AMP <=> Fumarate + AMP (R01083, EC 4.3.2.2). Catalysed by adenylosuccinate lyase: purB (DSCA_31240).
3) AMP => ADP. ATP + AMP <=> 2 ADP (R00127, EC 2.7.4.3). Catalysed by adenylate kinase: adk (DSCA_64670).
4) ADP => ATP. ATP + NDP <=> ADP + Nucleoside triphosphate (R00331, EC 2.7.4.6). Catalysed by nucleoside-diphosphate kinase: ndk.

Reaction sequence 5
1) Tetrahydrofolate => 5,10-Methylenetetrahydrofolate. 5,10-Methylenetetrahydrofolate + Glycine + H2O <=> Tetrahydrofolate + L-Serine (R00945, EC 2.1.2.1). Catalysed by glycine hydroxymethyltransferase: glyA (DSCA_30430).
2) 5,10-Methylenetetrahydrofolate <=> 5,10-Methenyltetrahydrofolate. 5,10-Methylenetetrahydrofolate + NADP+ <=> 5,10-Methenyltetrahydrofolate + NADPH (R01220, EC 1.5.1.5). Catalysed by methylenetetrahydrofolate dehydrogenase (NADP+) / methenyltetrahydrofolate cyclohydrolase: folD2 (DSCA_01170).
3) 5,10-Methenyltetrahydrofolate <=> 10-Formyltetrahydrofolate. 5,10-Methenyltetrahydrofolate + H2O <=> 10-Formyltetrahydrofolate + H+ (R01655, EC 3.5.4.9). Catalysed by methylenetetrahydrofolate dehydrogenase (NADP+) / methenyltetrahydrofolate cyclohydrolase: folD2.
4) 10-Formyltetrahydrofolate => Tetrahydrofolate. Tetrahydrofolate + Formate + ATP <=> ADP + Orthophosphate + 10-Formyltetrahydrofolate (R00943, EC 6.3.4.3). Catalysed by formate--tetrahydrofolate ligase: fhs (DSCA_16740).

Reaction sequence 6
1) Octanoyl-[acp] => [Lipoyl-carrier protein E2]-N6-octanoyl-L-lysine. Octanoyl-[acp] + Lipoyl-carrier protein E2 <=> [Lipoyl-carrier protein E2]-N6-octanoyl-L-lysine + Acyl-carrier protein (R12427, EC 2.3.1.181). Catalysed by lipoyl(octanoyl) transferase: lipB (DSCA_34630).
2) [Lipoyl-carrier protein E2]-N6-octanoyl-L-lysine => Enzyme N6-(dihydrolipoyl)lysine. [Lipoyl-carrier protein E2]-N6-octanoyl-L-lysine + [Fe-S] cluster scaffold protein carrying a [4Fe-4S]2+ cluster + 2 S-Adenosyl-L-methionine + 2 Reduced [2Fe-2S] ferredoxin + 8 H+ <=> Enzyme N6-(dihydrolipoyl)lysine + [Fe-S] cluster scaffold protein + 2 Hydrogen sulfide + 4 Fe2+ + 2 L-Methionine + 2 5'-Deoxyadenosine + 2 Oxidized [2Fe-2S] ferredoxin (R12423, EC 2.8.1.8). Catalysed by lipoyl synthase: lipA (DSCA_34640).
3) From the substrate of step 1: Octanoyl-[acp] => [Glycine cleavage system H]-N6-octanoyl-L-lysine. Octanoyl-[acp] + Glycine cleavage system H <=> [Glycine cleavage system H]-N6-octanoyl-L-lysine + Acyl-carrier protein (R12428, EC 2.3.1.181). Catalysed by lipoyl(octanoyl) transferase: lipB.
4) [Glycine cleavage system H]-N6-octanoyl-L-lysine => Dihydrolipoylprotein. [Glycine cleavage system H]-N6-octanoyl-L-lysine + [Fe-S] cluster scaffold protein carrying a [4Fe-4S]2+ cluster + 2 S-Adenosyl-L-methionine + 2 Reduced [2Fe-2S] ferredoxin + 8 H+ <=> Dihydrolipoylprotein + [Fe-S] cluster scaffold protein + 2 Hydrogen sulfide + 4 Fe2+ + 2 L-Methionine + 2 5'-Deoxyadenosine + 2 Oxidized [2Fe-2S] ferredoxin (R12424, EC 2.8.1.8). Catalysed by lipoyl synthase: lipA.

Reaction sequence 7
1) Siroheme => 12,18-Didecarboxysiroheme. Siroheme <=> 12,18-Didecarboxysiroheme + 2 CO2 (R12000, EC 4.1.1.111). Catalysed by siroheme decarboxylase: DSCA_21820, DSCA_28010.
2) 12,18-Didecarboxysiroheme <=> Fe-coproporphyrin III (R12001). Catalysed by Fe-coproporphyrin III synthase: DSCA_32540, ahbC (DSCA_64380).
3) Fe-coproporphyrin III => Heme. Fe-coproporphyrin III + 2 S-Adenosyl-L-methionine <=> Heme + 2 CO2 + 2 5'-Deoxyadenosine + 2 L-Methionine (R12002, EC 1.3.98.6). Catalysed by AdoMet-dependent heme synthase: DSCA_64360.

Reaction sequence 8 (genes listed for only part of it)
1) Uroporphyrinogen III => Precorrin 2. 2 S-Adenosyl-L-methionine + Uroporphyrinogen III <=> 2 S-Adenosyl-L-homocysteine + Precorrin 2 (R03194, EC 2.1.1.107). Catalysed by uroporphyrinogen III methyltransferase / synthase: hemD (DSCA_61480).
2) Precorrin 2 => Sirohydrochlorin. Precorrin 2 + NAD+ <=> Sirohydrochlorin + NADH + H+ (R03947, EC 1.3.1.76). Catalysed by precorrin-2 dehydrogenase: DSCA_39140.
3) Sirohydrochlorin => Cobalt-sirohydrochlorin. Sirohydrochlorin + Cobalt ion <=> Cobalt-sirohydrochlorin + 2 H+ (R05807, EC 4.99.1.3). Catalysed by sirohydrochlorin cobaltochelatase: DSCA_18760, cbiKp_1 (DSCA_32520), cbiKp_2 (DSCA_42350); sirohydrochlorin cobaltochelatase: DSCA_52380.
4) Cobalt-sirohydrochlorin => Cobalt-factor III. Cobalt-sirohydrochlorin + S-Adenosyl-L-methionine <=> Cobalt-factor III + S-Adenosyl-L-homocysteine (R05808, EC 2.1.1.151). Catalysed by precorrin-2/cobalt-factor-2 C20-methyltransferase: cobI (DSCA_61590).
5) Cobalt-factor III => Cobalt-precorrin 4. S-Adenosyl-L-methionine + Cobalt-factor III + Reduced acceptor <=> S-Adenosyl-L-homocysteine + Cobalt-precorrin 4 + Acceptor (R11580, EC 2.1.1.272). Catalysed by precorrin-3B C17-methyltransferase / cobalt-factor III methyltransferase: DSCA_62240.
6) Cobalt-precorrin 4 => Cobalt-precorrin 5A. Cobalt-precorrin 4 + S-Adenosyl-L-methionine <=> Cobalt-precorrin 5A + S-Adenosyl-L-homocysteine (R05810, EC 2.1.1.271). Catalysed by precorrin-4/cobalt-precorrin-4 C11-methyltransferase: DSCA_62260.
7) Cobalt-precorrin 5A => Cobalt-precorrin 5B. Cobalt-precorrin 5A + H2O <=> Cobalt-precorrin 5B + Acetaldehyde (R07772, EC 3.7.1.12). Catalysed by cobalt-precorrin 5A hydrolase: cbiG (DSCA_62250).
8) Cobalt-precorrin 5B => Cobalt-precorrin 6. Cobalt-precorrin 5B + S-Adenosyl-L-methionine <=> Cobalt-precorrin 6 + S-Adenosyl-L-homocysteine (R07773, EC 2.1.1.195). Catalysed by cobalt-precorrin-5B (C1)-methyltransferase: cbiD (DSCA_62280).
9) Cobalt-precorrin 6 => Cobalt-dihydro-precorrin 6. Reaction R05812.
10) Cobalt-dihydro-precorrin 6 => Cobalt-precorrin 7. Cobalt-dihydro-precorrin 6 + S-Adenosyl-L-methionine <=> Cobalt-precorrin 7 + S-Adenosyl-L-homocysteine + CO2 (R07774, EC 2.1.1.196). Catalysed by precorrin-6B C5,15-methyltransferase / cobalt-precorrin-6B C5,C15-methyltransferase: cobL (DSCA_62270).
11) Cobalt-precorrin 7 => Cobalt-precorrin 8. Cobalt-precorrin 7 + S-Adenosyl-L-methionine <=> Cobalt-precorrin 8 + S-Adenosyl-L-homocysteine (R07775, EC 2.1.1.289). Catalysed by precorrin-6B C5,15-methyltransferase / cobalt-precorrin-6B C5,C15-methyltransferase: cobL.
12) Cobalt-precorrin 8 <=> Cobyrinate (R05814, EC 5.4.99.60). Catalysed by precorrin-8X/cobalt-precorrin-8 methylmutase: cbiC (DSCA_61580).
13) Cobyrinate => Cob(II)yrinate a,c diamide. Cobyrinate + 2 L-Glutamine + 2 ATP + 2 H2O <=> Cob(II)yrinate a,c diamide + 2 L-Glutamate + 2 ADP + 2 Orthophosphate (R05815, EC 6.3.5.11). Catalysed by cobyrinic acid a,c-diamide synthase: cobB_2 (DSCA_41730), cbiA (DSCA_61570).

Reaction sequence 9 (genes listed for only part of it)
1) Cob(II)yrinate a,c diamide => Adenosyl cobyrinate a,c diamide. 2 ATP + 2 Cob(II)yrinate a,c diamide + [Reduced NADPH---hemoprotein reductase] <=> 2 Triphosphate + 2 Adenosyl cobyrinate a,c diamide + [Oxidized NADPH---hemoprotein reductase] (R12184, EC 2.5.1.17). Catalysed by cob(I)alamin adenosyltransferase: DSCA_26910; cob(I)alamin adenosyltransferase: cobO_1 (DSCA_15440), cobO_2 (DSCA_62230).
2) Adenosyl cobyrinate a,c diamide => Adenosyl cobyrinate hexaamide. Adenosyl cobyrinate a,c diamide + 4 L-Glutamine + 4 ATP + 4 H2O <=> Adenosyl cobyrinate hexaamide + 4 L-Glutamate + 4 Orthophosphate + 4 ADP (R05225, EC 6.3.5.10). Catalysed by adenosylcobyric acid synthase: cobQ (DSCA_62220).
3) Adenosyl cobyrinate hexaamide => Adenosyl cobinamide. ATP + Adenosyl cobyrinate hexaamide + (R)-1-Aminopropan-2-ol <=> ADP + Orthophosphate + Adenosyl cobinamide (R07302, EC 6.3.1.10). Catalysed by adenosylcobinamide-phosphate synthase: cobD_1 (DSCA_62180).
4) Adenosyl cobinamide => Adenosyl cobinamide phosphate. Adenosyl cobinamide + ATP <=> Adenosyl cobinamide phosphate + ADP (R05221, EC 2.7.1.156). Catalysed by adenosylcobinamide kinase / adenosylcobinamide-phosphate guanylyltransferase: DSCA_62210. Alternatively: Adenosyl cobinamide + GTP <=> Adenosyl cobinamide phosphate + GDP (R06558, EC 2.7.1.156). Catalysed by adenosylcobinamide kinase / adenosylcobinamide-phosphate guanylyltransferase: DSCA_62210.
* Alternative to steps 3-4: Adenosyl cobyrinate hexaamide => Adenosyl cobinamide phosphate. Adenosyl cobyrinate hexaamide + D-1-Aminopropan-2-ol O-phosphate + ATP <=> Adenosyl cobinamide phosphate + ADP + Orthophosphate (R06529, EC 6.3.1.10). Catalysed by adenosylcobinamide-phosphate synthase: cobD_1.
5) Adenosyl cobinamide phosphate => Adenosine-GDP-cobinamide. Adenosyl cobinamide phosphate + GTP <=> Adenosine-GDP-cobinamide + Diphosphate (R05222, EC 2.7.7.62). Catalysed by adenosylcobinamide kinase / adenosylcobinamide-phosphate guanylyltransferase: DSCA_62210.
6) New starting compound: Dimethylbenzimidazole => N1-(5-Phospho-alpha-D-ribosyl)-5,6-dimethylbenzimidazole. Nicotinate D-ribonucleotide + Dimethylbenzimidazole <=> Nicotinate + N1-(5-Phospho-alpha-D-ribosyl)-5,6-dimethylbenzimidazole + H+ (R04148, EC 2.4.2.21). Catalysed by nicotinate-nucleotide--dimethylbenzimidazole phosphoribosyltransferase: cobT (DSCA_61920).
7) N1-(5-Phospho-alpha-D-ribosyl)-5,6-dimethylbenzimidazole => alpha-Ribazole. Reaction R04594.
8) Adenosine-GDP-cobinamide + alpha-Ribazole => Cobamide coenzyme. Cobamide coenzyme + GMP <=> Adenosine-GDP-cobinamide + alpha-Ribazole (R05223, EC 2.7.8.26). Catalysed by adenosylcobinamide-GDP ribazoletransferase: cobS (DSCA_62200).

Reaction sequence 10 (genes listed for only part of it)
1) GTP => 2,5-Diamino-6-(5-phospho-D-ribosylamino)pyrimidin-4(3H)-one. GTP + 4 H2O <=> Formate + 2,5-Diamino-6-(5-phospho-D-ribosylamino)pyrimidin-4(3H)-one + 2 Orthophosphate (R00425, EC 3.5.4.25). Catalysed by 3,4-dihydroxy 2-butanone 4-phosphate synthase / GTP cyclohydrolase II: ribA (DSCA_30480).
2) 2,5-Diamino-6-(5-phospho-D-ribosylamino)pyrimidin-4(3H)-one => 5-Amino-6-(5'-phosphoribosylamino)uracil. 2,5-Diamino-6-(5-phospho-D-ribosylamino)pyrimidin-4(3H)-one + H2O <=> 5-Amino-6-(5'-phosphoribosylamino)uracil + Ammonia (R03459, EC 3.5.4.26). Catalysed by diaminohydroxyphosphoribosylaminopyrimidine deaminase / 5-amino-6-(5-phosphoribosylamino)uracil reductase: DSCA_30460.
3) 5-Amino-6-(5'-phosphoribosylamino)uracil => 5-Amino-6-(5'-phospho-D-ribitylamino)uracil. 5-Amino-6-(5'-phospho-D-ribitylamino)uracil + NADP+ <=> 5-Amino-6-(5'-phosphoribosylamino)uracil + NADPH + H+ (R03458, EC 1.1.1.193). Catalysed by diaminohydroxyphosphoribosylaminopyrimidine deaminase / 5-amino-6-(5-phosphoribosylamino)uracil reductase: DSCA_30460.
4) 5-Amino-6-(5'-phospho-D-ribitylamino)uracil => 5-Amino-6-(1-D-ribitylamino)uracil. Reaction R07280.
5) New starting compound: D-Ribulose 5-phosphate => L-3,4-Dihydroxybutan-2-one 4-phosphate. D-Ribulose 5-phosphate <=> L-3,4-Dihydroxybutan-2-one 4-phosphate + Formate (R07281, EC 4.1.99.12). Catalysed by 3,4-dihydroxy 2-butanone 4-phosphate synthase / GTP cyclohydrolase II: ribA.
6) 5-Amino-6-(1-D-ribitylamino)uracil + L-3,4-Dihydroxybutan-2-one 4-phosphate => 6,7-Dimethyl-8-(D-ribityl)lumazine. 5-Amino-6-(1-D-ribitylamino)uracil + L-3,4-Dihydroxybutan-2-one 4-phosphate <=> 6,7-Dimethyl-8-(D-ribityl)lumazine + 2 H2O + Orthophosphate (R04457, EC 2.5.1.78). Catalysed by 6,7-dimethyl-8-ribityllumazine synthase: ribH (DSCA_30490).
7) 6,7-Dimethyl-8-(D-ribityl)lumazine => Riboflavin. 2 6,7-Dimethyl-8-(D-ribityl)lumazine <=> Riboflavin + 5-Amino-6-(1-D-ribitylamino)uracil (R00066, EC 2.5.1.9). Catalysed by riboflavin synthase: ribE (DSCA_30470).
8) Riboflavin => FMN. ATP + Riboflavin <=> ADP + FMN (R00549, EC 2.7.1.26). Catalysed by riboflavin kinase / FMN adenylyltransferase: ribF (DSCA_13660).
9) FMN => FAD. ATP + FMN <=> Diphosphate + FAD (R00161, EC 2.7.7.2). Catalysed by riboflavin kinase / FMN adenylyltransferase: ribF.

Reaction sequence 11 (genes listed for only part of it)
1) Sulfur-carrier protein => Adenylyl-[sulfur-carrier protein]. Sulfur-carrier protein + ATP <=> Adenylyl-[sulfur-carrier protein] + Diphosphate (R07459, EC 2.7.7.73). Catalysed by sulfur carrier protein ThiS adenylyltransferase: DSCA_59020.
2) Adenylyl-[sulfur-carrier protein] => Thiocarboxy-[sulfur-carrier protein]. Reaction R07461.
3) New starting compound: L-Tyrosine => Iminoglycine. L-Tyrosine + S-Adenosyl-L-methionine + Reduced acceptor <=> Iminoglycine + 4-Cresol + 5'-Deoxyadenosine + L-Methionine + Acceptor (R10246, EC 4.1.99.19). Catalysed by 2-iminoacetate synthase: thiH_1 (DSCA_39370), thiH_2 (DSCA_59010).
4) 1-Deoxy-D-xylulose 5-phosphate + Iminoglycine + Thiocarboxy-[sulfur-carrier protein] => 2-[(2R,5Z)-2-Carboxy-4-methylthiazol-5(2H)-ylidene]ethyl phosphate. 1-Deoxy-D-xylulose 5-phosphate + Iminoglycine + Thiocarboxy-[sulfur-carrier protein] <=> 2-[(2R,5Z)-2-Carboxy-4-methylthiazol-5(2H)-ylidene]ethyl phosphate + Sulfur-carrier protein + 2 H2O (R10247, EC 2.8.1.10). Catalysed by thiazole synthase: thiG (DSCA_59000).
5) 2-[(2R,5Z)-2-Carboxy-4-methylthiazol-5(2H)-ylidene]ethyl phosphate => 2-(2-Carboxy-4-methylthiazol-5-yl)ethyl phosphate. Reaction R09977.
6) New starting compound: Aminoimidazole ribotide => 4-Amino-2-methyl-5-(phosphooxymethyl)pyrimidine. Aminoimidazole ribotide + S-Adenosyl-L-methionine <=> 4-Amino-2-methyl-5-(phosphooxymethyl)pyrimidine + 5'-Deoxyadenosine + L-Methionine + Formate + CO (R03472, EC 4.1.99.17). Catalysed by phosphomethylpyrimidine synthase: thiC_1 (DSCA_59030).
7) 4-Amino-2-methyl-5-(phosphooxymethyl)pyrimidine => 4-Amino-5-hydroxymethyl-2-methylpyrimidine diphosphate. ATP + 4-Amino-2-methyl-5-(phosphooxymethyl)pyrimidine <=> ADP + 4-Amino-5-hydroxymethyl-2-methylpyrimidine diphosphate (R04509, EC 2.7.4.7). Catalysed by hydroxymethylpyrimidine/phosphomethylpyrimidine kinase: DSCA_56110.
8) 4-Amino-5-hydroxymethyl-2-methylpyrimidine diphosphate + 2-(2-Carboxy-4-methylthiazol-5-yl)ethyl phosphate => Thiamin monophosphate. 4-Amino-5-hydroxymethyl-2-methylpyrimidine diphosphate + 2-(2-Carboxy-4-methylthiazol-5-yl)ethyl phosphate <=> Thiamin monophosphate + Diphosphate + CO2 (R10712, EC 2.5.1.3). Catalysed by thiamine-phosphate pyrophosphorylase: thiE-2 (DSCA_27040).
9) Thiamin monophosphate => Thiamin diphosphate. ATP + Thiamin monophosphate <=> ADP + Thiamin diphosphate (R00617, EC 2.7.4.16). Catalysed by thiamine-monophosphate kinase: thiL (DSCA_01630).

Reaction sequence 12
1) L-Glutamine => Carbamoyl phosphate. 2 ATP + L-Glutamine + HCO3- + H2O <=> 2 ADP + Orthophosphate + L-Glutamate + Carbamoyl phosphate (R00575, EC 6.3.5.5). Catalysed by carbamoyl-phosphate synthase large subunit: DSCA_01050, carB (DSCA_32570), DSCA_48370; carbamoyl-phosphate synthase small subunit: carA (DSCA_32580).
2) Carbamoyl phosphate => N-Carbamoyl-L-aspartate. Carbamoyl phosphate + L-Aspartate <=> Orthophosphate + N-Carbamoyl-L-aspartate (R01397, EC 2.1.3.2). Catalysed by aspartate carbamoyltransferase catalytic subunit: DSCA_12850.
3) N-Carbamoyl-L-aspartate => (S)-Dihydroorotate. (S)-Dihydroorotate + H2O <=> N-Carbamoyl-L-aspartate (R01993, EC 3.5.2.3). Catalysed by dihydroorotase: pyrC (DSCA_35180).
4) (S)-Dihydroorotate => Orotate. (S)-Dihydroorotate + Fumarate <=> Orotate + Succinate (R01867, EC 1.3.98.1). Catalysed by dihydroorotate dehydrogenase (fumarate): DSCA_43100. Alternatively: (S)-Dihydroorotate + NAD+ <=> Orotate + H+ + NADH (R01869, EC 1.3.1.14). Catalysed by dihydroorotate dehydrogenase electron transfer subunit: pyrK (DSCA_65060); dihydroorotate dehydrogenase (NAD+) catalytic subunit: pyrD (DSCA_14120).
5) Orotate + 5-Phospho-alpha-D-ribose 1-diphosphate => Orotidine 5'-phosphate. Orotidine 5'-phosphate + Diphosphate <=> Orotate + 5-Phospho-alpha-D-ribose 1-diphosphate (R01870, EC 2.4.2.10). Catalysed by orotate phosphoribosyltransferase: pyrE (DSCA_41960).
6) Orotidine 5'-phosphate => UMP. Orotidine 5'-phosphate <=> UMP + CO2 (R00965, EC 4.1.1.23). Catalysed by orotidine-5'-phosphate decarboxylase: pyrF (DSCA_14930).

Reaction sequence 13 (genes listed for only part of it)
1) L-Glutamyl-tRNA(Glu) => (S)-4-Amino-5-oxopentanoate. L-Glutamyl-tRNA(Glu) + NADPH + H+ <=> (S)-4-Amino-5-oxopentanoate + tRNA(Glu) + NADP+ (R04109, EC 1.2.1.70). Catalysed by glutamyl-tRNA reductase: hemA (DSCA_39160).
2) (S)-4-Amino-5-oxopentanoate => 5-Aminolevulinate. 5-Aminolevulinate <=> (S)-4-Amino-5-oxopentanoate (R02272, EC 5.4.3.8). Catalysed by glutamate-1-semialdehyde 2,1-aminomutase: hemL2 (DSCA_00120), DSCA_04420.
3) 5-Aminolevulinate => Porphobilinogen. 2 5-Aminolevulinate <=> Porphobilinogen + 2 H2O (R00036, EC 4.2.1.24). Catalysed by porphobilinogen synthase: hemB (DSCA_64370).
4) Porphobilinogen => Hydroxymethylbilane. 4 Porphobilinogen + H2O <=> Hydroxymethylbilane + 4 Ammonia (R00084, EC 2.5.1.61). Catalysed by hydroxymethylbilane synthase: hemC (DSCA_61490).
5) Hydroxymethylbilane => Uroporphyrinogen III. Hydroxymethylbilane <=> Uroporphyrinogen III + H2O (R03165, EC 4.2.1.75). Catalysed by uroporphyrinogen III methyltransferase / synthase: hemD.
6) Uroporphyrinogen III => Precorrin 2. Reaction R03194 (hemD), as in step 1 of reaction sequence 8.
7) Precorrin 2 => Sirohydrochlorin. Reaction R03947 (DSCA_39140), as in step 2 of reaction sequence 8.
8) Sirohydrochlorin => Siroheme. Reaction R02864.

Reaction sequence 14 (genes listed for only part of it)
1) Uroporphyrinogen III => Precorrin 2. Reaction R03194 (hemD), as in step 1 of reaction sequence 8.
2) Precorrin 2 => Precorrin 3A. S-Adenosyl-L-methionine + Precorrin 2 <=> S-Adenosyl-L-homocysteine + Precorrin 3A + H+ (R03948, EC 2.1.1.130). Catalysed by precorrin-2/cobalt-factor-2 C20-methyltransferase: cobI.
3) Precorrin 3A => Precorrin 3B. Reaction R05217.

This pathway is Biosynthesis of cofactors - Desulfosarcina alkanivorans.
KEGG pathway dalk01240
Class: Pathway map
